One subsystem of Lactobacillus delbrueckii subsp. lactis DSM 20072 (Tjmoutinho/Lactobacillus), a genome-scale metabolic model of Lactobacillus delbrueckii subsp. lactis DSM 20072: 10 reactions and 6 genes.
The model file names no subsystems; reactions are grouped by the subsystem or pathway that their identifiers have in BiGG, VMH, KEGG or MetaCyc, so a group may be only a fragment of its pathway.

1. 5,10-methylenetetrahydrofolate:NADP+ oxidoreductase, EC 1.5.1.5
   NADP + 5-10-Methylenetetrahydrofolate <-> NADPH + 5-10-Methenyltetrahydrofolate  (cytosol)
   Genes: 888027_._6_._peg_._205 and 888027_._6_._peg_._205

2. 5,10-Methenyltetrahydrofolate 5-hydrolase(decyclizing), EC 3.5.4.9
   H2O + 5-10-Methenyltetrahydrofolate <-> H+ + 10-Formyltetrahydrofolate  (cytosol)
   Genes: 888027_._6_._peg_._1629 or (888027_._6_._peg_._205 and 888027_._6_._peg_._205)

3. Formate:tetrahydrofolate ligase (ADP-forming), EC 6.3.4.3
   ATP + Formate + Tetrahydrofolate <-> ADP + Phosphate + 10-Formyltetrahydrofolate  (cytosol)
   Genes: 888027_._6_._peg_._1629

4. rxn03005, EC 2.1.2.2
   2 H+ + Tetrahydrofolate + N-Formyl-GAR <-> H2O + 5-10-Methenyltetrahydrofolate + GAR  (cytosol)
   Genes: 888027_._6_._peg_._1094

5. S-Aminomethyldihydrolipoylprotein:(6S)-tetrahydrofolate aminomethyltransferase (ammonia-forming), EC 2.1.2.10
   H2O + 5-10-Methenyltetrahydrofolate <-> H+ + 5-Formyltetrahydrofolate  (cytosol)
   Genes: 888027_._6_._peg_._1094

6. 5-Formyltetrahydrofolate:L-glutamate N-formiminotransferase, EC 2.1.2.5
   L-Glutamate + 5-Formyltetrahydrofolate <-> H+ + Tetrahydrofolate + N-Formyl-L-glutamate  (cytosol)
   Genes: 888027_._6_._peg_._193

7. 5,6,7,8-Tetrahydrofolate:NADP+ oxidoreductase, EC 1.5.1.3
   NADP + Tetrahydrofolate <-> NADPH + H+ + Dihydrofolate  (cytosol)
   Genes: 888027_._6_._peg_._1564

8. Dihydrofolate:NADP+ oxidoreductase, EC 1.5.1.3
   NADP + Dihydrofolate <-> NADPH + H+ + Folate  (cytosol)
   Genes: 888027_._6_._peg_._1564

9. 5-Formyltetrahydrofolate cyclo-ligase (ADP-forming), EC 6.3.3.2
   ATP + 5-Formyltetrahydrofolate -> ADP + Phosphate + 5-10-Methenyltetrahydrofolate  (cytosol)
   Genes: 888027_._6_._peg_._836

10. 5-methyltetrahydrofolate:NAD+ oxidoreductase, EC 1.5.1.20
   NADH + H+ + 5-10-Methylenetetrahydrofolate -> NAD + 5-Methyltetrahydrofolate  (cytosol)

Genes: 888027_._6_._peg_._205, 888027_._6_._peg_._193, 888027_._6_._peg_._1629, 888027_._6_._peg_._836, 888027_._6_._peg_._1094, 888027_._6_._peg_._1564

Subsystem: One carbon pool by folate